Starch and sucrose metabolism in Salmonella enterica subsp enterica serovar Enteritidis str CDC 2010K 1558
Subsystem of AGORA2 Salmonella enterica subsp enterica serovar Enteritidis str CDC 2010K 1558, a genome-scale metabolic model of Salmonella enterica subsp enterica serovar Enteritidis str CDC 2010K 1558, version 2.01. It holds 20 reactions and 13 genes.

reaction | equation | compartment | EC | gene rule | PMID
Amylomaltase (maltotriose) | Maltose + maltotriose → D-glucose + Maltotetraose | cytosol | 2.4.1.25 | SEEE1558_RS27800 | -
beta-glucosidase (methyl-alpha-D-glucoside) | H2O + alpha-Methyl-D-glucoside ⇌ D-glucose + methanol | cytosol | 3.2.1.21 | SEEE1558_RS40105 | -
beta-glucosidase | H2O + beta-Methylglucoside ⇌ D-glucose + methanol | cytosol | 3.2.1.21 | SEEE1558_RS40105 | -
Amylomaltase (maltotetraose) | Maltose + Maltotetraose → D-glucose + maltopentaose | cytosol | 2.4.1.25 | SEEE1558_RS27800 | -
Amylomaltase (maltopentaose) | Maltose + maltopentaose → D-glucose + Maltohexaose | cytosol | 2.4.1.25 | SEEE1558_RS27800 | -
Amylomaltase (maltohexaose) | Maltose + Maltohexaose → D-glucose + maltoheptaose | cytosol | 2.4.1.25 | SEEE1558_RS27800 | -
Maltodextrin phosphorylase (maltoheptaose) | maltoheptaose + phosphate ⇌ D-Glucose 1-phosphate + Maltohexaose | cytosol | 2.4.1.1 | SEEE1558_RS27795 | -
Glucose-1-phosphate cytidylyltransferase (EC 2.7.7.33) | CTP + D-Glucose 1-phosphate + H+ ⇌ CDPglucose + Diphosphate | cytosol | 2.7.7.33 | SEEE1558_RS28605 | -
Maltodextrin phosphorylase (maltopentaose) | maltopentaose + phosphate ⇌ D-Glucose 1-phosphate + Maltotetraose | cytosol | 2.4.1.1 | SEEE1558_RS27795 | -
Maltodextrin phosphorylase (maltohexaose) | Maltohexaose + phosphate ⇌ D-Glucose 1-phosphate + maltopentaose | cytosol | 2.4.1.1 | SEEE1558_RS27795 | -
1,4-beta-D-Glucan glucohydrolase | cellobiose + H2O → 2 D-glucose | cytosol | 3.2.1.21 | SEEE1558_RS40105 | -
glycogen synthase (ADPGlc) | ADP alpha-D-glucoside(2-) → ADP + Glycogen + H+ | cytosol | 2.4.1.21 | SEEE1558_RS27695 | -
glycogen phosphorylase | Glycogen + phosphate → D-Glucose 1-phosphate | cytosol | - | SEEE1558_RS27795 or SEEE1558_RS27700 | -
Alpha-Glucosidase | H2O + Maltose → 2 D-glucose | cytosol | 3.2.1.20 | SEEE1558_RS29945 | -
maltose-6-phosphate hydrolase | H2O + Maltose 6-phosphate → D-Glucose 6-phosphate + D-glucose | cytosol | 3.2.1.122 | - | -
alpha,alpha-trehalose-phosphate synthase (UDP-forming) | D-Glucose 6-phosphate + UDPglucose → H+ + alpha,alpha-Trehalose 6-phosphate + UDP | cytosol | 2.4.1.15 | SEEE1558_RS33820 | -
trehalose-6-phosphate hydrolase | H2O + alpha,alpha-Trehalose 6-phosphate → D-Glucose 6-phosphate + D-glucose | cytosol | 3.2.1.93 | SEEE1558_RS41650 | -
trehalose-phosphatase | H2O + alpha,alpha-Trehalose 6-phosphate → phosphate + Trehalose | cytosol | 3.1.3.12 | SEEE1558_RS33815 | -
Alpha, Alpha-Trehalase | H2O + Trehalose → 2 D-glucose | cytosol | 3.2.1.28 | SEEE1558_RS34570 or SEEE1558_RS27365 | -
maltose O-acetyltransferase | Acetyl-CoA + Maltose ⇌ Acetyl-maltose + CoA | cytosol | 2.3.1.79 | SEEE1558_RS30290 | -